A KEGG organism pathway
Organism: Desulfuromonas sp. DDH964 (Prokaryotes > Bacteria > Thermodesulfobacteriota > Desulfuromonas) (part 7 of 7)
Derived from the reference map by orthology, which does not show that the pathway is active here.

## Further reactions
* Maltose <=> D-Glucose. Amylose + n D-Glucose <=> n Maltose (R05196, EC 2.4.1.25). Catalysed by 4-alpha-glucanotransferase: DBW_0959.
* 4a-Hydroxytetrahydrobiopterin <=> Dihydrobiopterin. 4a-Hydroxytetrahydrobiopterin <=> Dihydrobiopterin + H2O (R04734, EC 4.2.1.96). Catalysed by 4a-hydroxytetrahydrobiopterin dehydratase: DBW_0097.
* Tetrahydrobiopterin <=> 7,8-Dihydrobiopterin. Tetrahydrobiopterin + NADP+ <=> 7,8-Dihydrobiopterin + NADPH + H+ (R11765, EC 1.5.1.3). Catalysed by dihydrofolate reductase: DBW_1297.
* O-Acetyl-L-serine <=> S-Sulfo-L-cysteine. O-Acetyl-L-serine + Thiosulfate <=> S-Sulfo-L-cysteine + Acetate (R03132, EC 2.5.1.144). Catalysed by S-sulfo-L-cysteine synthase (O-acetyl-L-serine-dependent): DBW_0404.
* Reduced FMN <=> Prenylated FMNH2. Dimethylallyl phosphate + Reduced FMN <=> Prenylated FMNH2 + Orthophosphate (R11225, EC 2.5.1.129). Catalysed by flavin prenyltransferase: DBW_0509.
* Molybdoenzyme molybdenum cofactor <=> Guanylyl molybdenum cofactor. Molybdoenzyme molybdenum cofactor + GTP <=> Guanylyl molybdenum cofactor + Diphosphate (R11581, EC 2.7.7.77). Catalysed by molybdopterin-guanine dinucleotide biosynthesis protein: DBW_0830.
* Propanoate <=> Propanoyl phosphate. ATP + Propanoate <=> ADP + Propanoyl phosphate (R01353, EC 2.7.2.1). Catalysed by acetate kinase: DBW_2730.
* D-Tagatose 6-phosphate <=> D-Tagatose 1,6-bisphosphate. D-Tagatose 6-phosphate + ATP <=> D-Tagatose 1,6-bisphosphate + ADP (R03236, EC 2.7.1.11). Catalysed by 6-phosphofructokinase 1: DBW_1571; ATP-dependent phosphofructokinase / diphosphate-dependent phosphofructokinase: DBW_0880, DBW_1690.
* D-Tagatose 6-phosphate <=> D-Tagatose 1,6-bisphosphate. CTP + D-Tagatose 6-phosphate <=> CDP + D-Tagatose 1,6-bisphosphate (R03237, EC 2.7.1.11). Catalysed by 6-phosphofructokinase 1: DBW_1571.
* D-Tagatose 6-phosphate <=> D-Tagatose 1,6-bisphosphate. UTP + D-Tagatose 6-phosphate <=> UDP + D-Tagatose 1,6-bisphosphate (R03238, EC 2.7.1.11). Catalysed by 6-phosphofructokinase 1: DBW_1571.
* D-Tagatose 6-phosphate <=> D-Tagatose 1,6-bisphosphate. ITP + D-Tagatose 6-phosphate <=> IDP + D-Tagatose 1,6-bisphosphate (R03239, EC 2.7.1.11). Catalysed by 6-phosphofructokinase 1: DBW_1571.
* myo-Inositol 4-phosphate <=> myo-Inositol. myo-Inositol 4-phosphate + H2O <=> myo-Inositol + Orthophosphate (R01186, EC 3.1.3.25). Catalysed by myo-inositol-1(or 4)-monophosphatase: DBW_1353.
* N-Carbamoylputrescine <=> Putrescine. N-Carbamoylputrescine + H2O <=> Putrescine + CO2 + Ammonia (R01152, EC 3.5.1.53). Catalysed by N-carbamoylputrescine amidase: DBW_1417.
* Carboxyspermidine <=> Spermidine. Carboxyspermidine <=> Spermidine + CO2 (R09081, EC 4.1.1.96). Catalysed by carboxynorspermidine decarboxylase: DBW_2865.
* Agmatine <=> N1-[(S)-3-amino-3-carboxypropyl]agmatine. N1-[(S)-3-amino-3-carboxypropyl]agmatine + NADP+ + H2O <=> Agmatine + L-Aspartate 4-semialdehyde + NADPH + H+ (R13291, EC 1.5.1.55). Catalysed by carboxyaminopropylagmatine dehydrogenase: DBW_2867.
* N1-[(S)-3-amino-3-carboxypropyl]agmatine <=> N1-(3-Aminopropyl)agmatine. N1-[(S)-3-amino-3-carboxypropyl]agmatine <=> N1-(3-Aminopropyl)agmatine + CO2 (R13284, EC 4.1.1.127). Catalysed by carboxyaminopropylagmatine decarboxylase: DBW_2865.
* 5-Hydroxy-N-formylkynurenine <=> 5-Hydroxykynurenine. 5-Hydroxy-N-formylkynurenine + H2O <=> 5-Hydroxykynurenine + Formate (R04911, EC 3.5.1.9). Catalysed by arylformamidase: DBW_0427.
* 3,4-Dihydroxymandelaldehyde <=> 3,4-Dihydroxyphenylethyleneglycol. 3,4-Dihydroxyphenylethyleneglycol + NAD+ <=> 3,4-Dihydroxymandelaldehyde + NADH + H+ (R04880, EC 1.1.1.1). Catalysed by alcohol dehydrogenase, propanol-preferring: DBW_0860.
* Creatinine <=> Creatine. Creatinine + H2O <=> Creatine (R01884, EC 3.5.2.10). Catalysed by creatinine amidohydrolase: DBW_1955.
* Creatinine <=> N-Methylhydantoin. Creatinine + H2O <=> N-Methylhydantoin + Ammonia (R02922, EC 3.5.4.21). Catalysed by cytosine/creatinine deaminase: DBW_2088.
* 3'-Phosphoadenylyl sulfate <=> Adenylyl sulfate. 3'-Phosphoadenylyl sulfate + H2O <=> Adenylyl sulfate + Orthophosphate (R00508, EC 3.1.3.7). Catalysed by bifunctional oligoribonuclease and PAP phosphatase NrnA: DBW_1725.
* sn-Glycerol 3-phosphate <=> Glycerone phosphate. sn-Glycerol 3-phosphate + NAD+ <=> Glycerone phosphate + NADH + H+ (R00842, EC 1.1.1.94). Catalysed by glycerol-3-phosphate dehydrogenase (NAD(P)+): DBW_0007.
* sn-Glycerol 3-phosphate <=> Glycerone phosphate. sn-Glycerol 3-phosphate + NADP+ <=> Glycerone phosphate + NADPH + H+ (R00844, EC 1.1.1.94). Catalysed by glycerol-3-phosphate dehydrogenase (NAD(P)+): DBW_0007.
* sn-Glycerol 3-phosphate <=> Glycerol. ATP + Glycerol <=> ADP + sn-Glycerol 3-phosphate (R00847, EC 2.7.1.30). Catalysed by glycerol kinase: DBW_2936.
* sn-Glycerol 3-phosphate <=> Glycerone phosphate. sn-Glycerol 3-phosphate + FAD <=> Glycerone phosphate + FADH2 (R00848, EC 1.1.5.3). Catalysed by glycerol-3-phosphate dehydrogenase: DBW_0675.
* sn-Glycerol 3-phosphate <=> 1-Acyl-sn-glycerol 3-phosphate. Acyl phosphate + sn-Glycerol 3-phosphate <=> 1-Acyl-sn-glycerol 3-phosphate + Orthophosphate (R12241, EC 2.3.1.275). Catalysed by acyl phosphate:glycerol-3-phosphate acyltransferase: DBW_0722.
* 1-Organyl-2-lyso-sn-glycero-3-phosphocholine <=> 1-Radyl-2-acyl-sn-glycero-3-phosphocholine. 1-Radyl-2-acyl-sn-glycero-3-phosphocholine + H2O <=> 1-Organyl-2-lyso-sn-glycero-3-phosphocholine + Carboxylate (R07387, EC 3.1.1.4). Catalysed by phospholipase A1/A2: pldA.
* 1,2-Diacyl-sn-glycerol <=> Phosphatidate. ATP + 1,2-Diacyl-sn-glycerol <=> ADP + Phosphatidate (R02240, EC 2.7.1.107). Catalysed by diacylglycerol kinase (ATP): DBW_2350; diacylglycerol kinase (ATP): DBW_3190.
* Phosphatidylethanolamine <=> Phosphatidate. Phosphatidylethanolamine + H2O <=> Ethanolamine + Phosphatidate (R02051, EC 3.1.4.4). Catalysed by phospholipase D1/2: DBW_1976.
* CDP-diacylglycerol <=> Phosphatidylglycerophosphate. CDP-diacylglycerol + sn-Glycerol 3-phosphate <=> CMP + Phosphatidylglycerophosphate (R01801, EC 2.7.8.5). Catalysed by CDP-diacylglycerol---glycerol-3-phosphate 3-phosphatidyltransferase: DBW_1794.
* Phosphatidylglycerophosphate <=> Phosphatidylglycerol. Phosphatidylglycerophosphate + H2O <=> Phosphatidylglycerol + Orthophosphate (R02029, EC 3.1.3.27). Catalysed by phosphatidylglycerophosphatase A: DBW_0925.
* D-Glucose 6-phosphate <=> D-Glucose. ATP + D-Glucose <=> ADP + D-Glucose 6-phosphate (R00299, EC 2.7.1.2). Catalysed by glucokinase: DBW_2542.
* D-Glucose 6-phosphate <=> D-Fructose 6-phosphate (R00771, EC 5.3.1.9). Catalysed by glucose-6-phosphate isomerase: DBW_2492.
* Cys-Gly <=> Glycine + L-Cysteine. Cys-Gly + H2O <=> L-Cysteine + Glycine (R00899, EC 3.4.11.1, 3.4.11.2). Catalysed by leucyl aminopeptidase: DBW_0676; aminopeptidase N: DBW_0498.
* R-S-Cysteinylglycine <=> S-Substituted L-cysteine. R-S-Cysteinylglycine + H2O <=> S-Substituted L-cysteine + Glycine (R04951, EC 3.4.11.1, 3.4.11.2). Catalysed by leucyl aminopeptidase: DBW_0676; aminopeptidase N: DBW_0498.
* Nitroalkane <=> Nitrite. Ethylnitronate + Oxygen + Reduced FMN <=> Acetaldehyde + Nitrite + FMN + H2O (R00025, EC 1.13.12.16). Catalysed by nitronate monooxygenase: DBW_2940.
* L-Asparagine <=> L-Aspartate. L-Asparagine + H2O <=> L-Aspartate + Ammonia (R00485, EC 3.5.1.1). Catalysed by L-asparaginase: ansA (DBW_1191).
* L-Asparagine <=> L-Aspartate. ATP + L-Aspartate + L-Glutamine + H2O <=> AMP + Diphosphate + L-Asparagine + L-Glutamate (R00578, EC 6.3.5.4). Catalysed by asparagine synthase (glutamine-hydrolysing): DBW_0723.
* ITP <=> IMP. ITP + H2O <=> IMP + Diphosphate (R00720, EC 3.6.1.66). Catalysed by XTP/dITP diphosphohydrolase: DBW_1591; nucleoside triphosphate diphosphatase: DBW_1814.
* ITP <=> IDP. ATP + IDP <=> ADP + ITP (R00722, EC 2.7.4.6). Catalysed by nucleoside-diphosphate kinase: DBW_1596.
* Ethanol <=> Acetaldehyde. Ethanol + NADP+ <=> Acetaldehyde + NADPH + H+ (R00746, EC 1.1.1.2). Catalysed by alcohol/geraniol dehydrogenase (NADP+): DBW_0736; alcohol dehydrogenase (NADP+): DBW_0126.
* Ethanol <=> Acetaldehyde. Ethanol + NAD+ <=> Acetaldehyde + NADH + H+ (R00754, EC 1.1.1.1). Catalysed by alcohol dehydrogenase, propanol-preferring: DBW_0860.
* Sucrose 6'-phosphate <=> UDP-glucose. UDP-glucose + D-Fructose 6-phosphate <=> UDP + Sucrose 6'-phosphate (R00766, EC 2.4.1.14). Catalysed by sucrose-phosphate synthase: mfpsA (DBW_2297).
* ADP-ribose <=> D-Ribose 5-phosphate. ADP-ribose + H2O <=> AMP + D-Ribose 5-phosphate (R01054, EC 3.6.1.13, 3.6.1.-). Catalysed by ADP-ribose diphosphatase: DBW_3189.
* O-Acetyl-L-homoserine <=> L-Homocysteine. O-Acetyl-L-homoserine + Hydrogen sulfide <=> L-Homocysteine + Acetate (R01287, EC 2.5.1.49). Catalysed by O-acetylhomoserine (thiol)-lyase: DBW_0143, DBW_1659.
* Acyl-[acyl-carrier protein] <=> trans-2,3-Dehydroacyl-[acyl-carrier protein]. Acyl-[acyl-carrier protein] + NADP+ <=> trans-2,3-Dehydroacyl-[acyl-carrier protein] + NADPH + H+ (R01404, EC 1.3.1.10). Catalysed by enoyl-[acyl-carrier protein] reductase I: DBW_2590.
* 5-Methylcytosine <=> Thymine. 5-Methylcytosine + H2O <=> Thymine + Ammonia (R01411, EC 3.5.4.1). Catalysed by cytosine/creatinine deaminase: DBW_2088.
* Cob(I)alamin <=> Cobamide coenzyme. ATP + Cob(I)alamin <=> Triphosphate + Cobamide coenzyme (R01492, EC 2.5.1.17). Catalysed by cob(I)alamin adenosyltransferase: DBW_3653; cob(I)alamin adenosyltransferase: DBW_3107.
* Deoxycytidine <=> dCMP. dCMP + H2O <=> Deoxycytidine + Orthophosphate (R01664, EC 3.1.3.5). Catalysed by 5'/3'-nucleotidase: DBW_1848.
* Pyridoxal <=> Pyridoxamine. Pyridoxamine + H2O + Oxygen <=> Pyridoxal + Ammonia + Hydrogen peroxide (R01710, EC 1.4.3.5). Catalysed by pyridoxamine 5'-phosphate oxidase: pdxH_2.
* Pyridoxal <=> Pyridoxine. Pyridoxine + Oxygen <=> Pyridoxal + Hydrogen peroxide (R01711, EC 1.4.3.5). Catalysed by pyridoxamine 5'-phosphate oxidase: pdxH_2.
* (R)-S-Lactoylglutathione <=> (R)-Lactate. (R)-S-Lactoylglutathione + H2O <=> Glutathione + (R)-Lactate (R01736, EC 3.1.2.6). Catalysed by hydroxyacylglutathione hydrolase: DBW_1611, DBW_3501.
* O-Acetyl-L-homoserine <=> L-Homoserine. Acetyl-CoA + L-Homoserine <=> CoA + O-Acetyl-L-homoserine (R01776, EC 2.3.1.31). Catalysed by homoserine O-acetyltransferase/O-succinyltransferase: DBW_3290.
* O-Acetyl-L-homoserine <=> L-Homocysteine. O-Acetyl-L-homoserine + Thiosulfate + Thioredoxin + H+ <=> L-Homocysteine + Sulfite + Thioredoxin disulfide + Acetate (R02026). Catalysed by cystathionine gamma-synthase: DBW_3287; O-acetylhomoserine (thiol)-lyase: DBW_0143, DBW_1659.
* Arachidonate <=> Phosphatidylcholine. Phosphatidylcholine + H2O <=> 1-Acyl-sn-glycero-3-phosphocholine + Arachidonate (R01317, EC 3.1.1.4). Catalysed by phospholipase A1/A2: pldA.
* Nicotinamide-beta-riboside <=> Nicotinamide. Nicotinamide-beta-riboside + Orthophosphate <=> Nicotinamide + alpha-D-Ribose 1-phosphate (R02294, EC 2.4.2.1). Catalysed by purine-nucleoside phosphorylase: DBW_1605.
* Nicotinamide-beta-riboside <=> Nicotinamide D-ribonucleotide. Nicotinamide D-ribonucleotide + H2O <=> Nicotinamide-beta-riboside + Orthophosphate (R02323, EC 3.1.3.5). Catalysed by 5'/3'-nucleotidase: DBW_1848.
* Nicotinamide D-ribonucleotide <=> NAD+. NAD+ + H2O <=> AMP + Nicotinamide D-ribonucleotide (R00103, EC 3.6.1.22, 3.6.1.9). Catalysed by NAD+ diphosphatase: DBW_3188; nucleoside triphosphate diphosphatase: DBW_1814.
* Nicotinamide D-ribonucleotide <=> NAD+. ATP + Nicotinamide D-ribonucleotide <=> Diphosphate + NAD+ (R00137, EC 2.7.7.18). Catalysed by nicotinate-nucleotide adenylyltransferase: DBW_0773.
* Deoxyuridine <=> dUMP. dUMP + H2O <=> Deoxyuridine + Orthophosphate (R02102, EC 3.1.3.5). Catalysed by 5'/3'-nucleotidase: DBW_1848.
* Deoxyuridine <=> Uracil. Deoxyuridine + Orthophosphate <=> Uracil + 2-Deoxy-D-ribose 1-phosphate (R02484, EC 2.4.2.3, 2.4.2.1). Catalysed by uridine phosphorylase: DBW_3340; purine-nucleoside phosphorylase: DBW_1605.
* (R)-Lactaldehyde <=> Methylglyoxal. (R)-Lactaldehyde + NAD+ <=> Methylglyoxal + NADH + H+ (R02527, EC 1.1.1.79). Catalysed by glyoxylate/hydroxypyruvate reductase: DBW_0694.
* (R)-S-Lactoylglutathione <=> Methylglyoxal. (R)-S-Lactoylglutathione <=> Glutathione + Methylglyoxal (R02530, EC 4.4.1.5). Catalysed by lactoylglutathione lyase: gloA (DBW_1947).
* beta-D-Fructose 6-phosphate <=> alpha-D-Glucose 6-phosphate. alpha-D-Glucose 6-phosphate <=> beta-D-Fructose 6-phosphate (R02740, EC 5.3.1.9). Catalysed by glucose-6-phosphate isomerase: DBW_2492.
* 2-Deoxy-D-ribose 1-phosphate <=> 2-Deoxy-D-ribose 5-phosphate (R02749, EC 5.4.2.7). Catalysed by phosphopentomutase: deoB.
* 2-Deoxy-D-ribose 5-phosphate <=> D-Glyceraldehyde 3-phosphate. 2-Deoxy-D-ribose 5-phosphate <=> D-Glyceraldehyde 3-phosphate + Acetaldehyde (R01066, EC 4.1.2.4). Catalysed by deoxyribose-phosphate aldolase: deoC1 (DBW_2648).
* 3-Oxoacyl-[acyl-carrier protein] <=> (3R)-3-Hydroxyacyl-[acyl-carrier protein]. (3R)-3-Hydroxyacyl-[acyl-carrier protein] + NADP+ <=> 3-Oxoacyl-[acyl-carrier protein] + NADPH + H+ (R02767, EC 1.1.1.100). Catalysed by 3-oxoacyl-[acyl-carrier protein] reductase: DBW_1757, DBW_1820.
* (3R)-3-Hydroxyacyl-[acyl-carrier protein] <=> trans-2,3-Dehydroacyl-[acyl-carrier protein]. (3R)-3-Hydroxyacyl-[acyl-carrier protein] <=> trans-2,3-Dehydroacyl-[acyl-carrier protein] + H2O (R10208, EC 4.2.1.59). Catalysed by 3-hydroxyacyl-[acyl-carrier-protein] dehydratase: DBW_1769, DBW_2339.
* UDP-N-acetylmuramoyl-L-alanine <=> UDP-N-acetylmuramoyl-L-alanyl-D-glutamate. ATP + UDP-N-acetylmuramoyl-L-alanine + D-Glutamate <=> ADP + Orthophosphate + UDP-N-acetylmuramoyl-L-alanyl-D-glutamate (R02783, EC 6.3.2.9). Catalysed by UDP-N-acetylmuramoylalanine--D-glutamate ligase: DBW_2802.
* UDP-N-acetylmuramoyl-L-alanyl-gamma-D-glutamyl-L-lysine <=> UDPMurNAc(oyl-L-Ala-D-gamma-Glu-L-Lys-D-Ala-D-Ala). ATP + UDP-N-acetylmuramoyl-L-alanyl-gamma-D-glutamyl-L-lysine + D-Alanyl-D-alanine <=> ADP + Orthophosphate + UDPMurNAc(oyl-L-Ala-D-gamma-Glu-L-Lys-D-Ala-D-Ala) (R04573, EC 6.3.2.10). Catalysed by UDP-N-acetylmuramoyl-tripeptide--D-alanyl-D-alanine ligase: DBW_2804.
* UDPMurNAc(oyl-L-Ala-D-gamma-Glu-L-Lys-D-Ala-D-Ala) <=> MurAc(oyl-L-Ala-D-gamma-Glu-L-Lys-D-Ala-D-Ala)-diphospho-undecaprenol. UDPMurNAc(oyl-L-Ala-D-gamma-Glu-L-Lys-D-Ala-D-Ala) + di-trans,poly-cis-Undecaprenyl phosphate <=> UMP + MurAc(oyl-L-Ala-D-gamma-Glu-L-Lys-D-Ala-D-Ala)-diphospho-undecaprenol (R05629, EC 2.7.8.13). Catalysed by phospho-N-acetylmuramoyl-pentapeptide-transferase: DBW_2803.
* MurAc(oyl-L-Ala-D-gamma-Glu-L-Lys-D-Ala-D-Ala)-diphospho-undecaprenol <=> Undecaprenyl-diphospho-N-acetylmuramoyl-(N-acetylglucosamine)-L-alanyl-gamma-D-glutamyl-L-lysyl-D-alanyl-D-alanine. MurAc(oyl-L-Ala-D-gamma-Glu-L-Lys-D-Ala-D-Ala)-diphospho-undecaprenol + UDP-N-acetyl-alpha-D-glucosamine <=> Undecaprenyl-diphospho-N-acetylmuramoyl-(N-acetylglucosamine)-L-alanyl-gamma-D-glutamyl-L-lysyl-D-alanyl-D-alanine + UDP (R05662, EC 2.4.1.227). Catalysed by UDP-N-acetylglucosamine--N-acetylmuramyl-(pentapeptide) pyrophosphoryl-undecaprenol N-acetylglucosamine transferase: DBW_2800.
* XTP <=> Xanthosine 5'-phosphate. XTP + H2O <=> Xanthosine 5'-phosphate + Diphosphate (R02720, EC 3.6.1.66). Catalysed by XTP/dITP diphosphohydrolase: DBW_1591.
* Pantetheine <=> Pantetheine 4'-phosphate. ATP + Pantetheine <=> ADP + Pantetheine 4'-phosphate (R02971, EC 2.7.1.33). Catalysed by type III pantothenate kinase: DBW_1317.
* Vinylacetyl-CoA <=> Crotonoyl-CoA (R03031, EC 5.3.3.3). Catalysed by 4-hydroxybutyryl-CoA dehydratase / vinylacetyl-CoA-Delta-isomerase: abfD.
* UDP-N-acetylmuramoyl-L-alanine <=> UDP-N-acetylmuramate. ATP + UDP-N-acetylmuramate + L-Alanine <=> ADP + Orthophosphate + UDP-N-acetylmuramoyl-L-alanine (R03193, EC 6.3.2.8). Catalysed by UDP-N-acetylmuramate--alanine ligase: DBW_2799.
* O-Acetyl-L-homoserine <=> L-Cystathionine. O-Acetyl-L-homoserine + L-Cysteine <=> L-Cystathionine + Acetate (R03217, EC 2.5.1.48). Catalysed by cystathionine gamma-synthase: DBW_3287.
* 2',3'-Cyclic AMP <=> 3'-AMP. 2',3'-Cyclic AMP + H2O <=> 3'-AMP (R03537, EC 3.1.4.16). Catalysed by 2',3'-cyclic-nucleotide 2'-phosphodiesterase: DBW_2697.
* 3'-AMP <=> Adenosine. 3'-AMP + H2O <=> Adenosine + Orthophosphate (R01562, EC 3.1.3.6). Catalysed by 5'/3'-nucleotidase: DBW_1848.
* 2',3'-Cyclic UMP <=> 3'-UMP. 2',3'-Cyclic UMP + H2O <=> 3'-UMP (R03538, EC 3.1.4.16). Catalysed by 2',3'-cyclic-nucleotide 2'-phosphodiesterase: DBW_2697.
* 3'-UMP <=> Uridine. 3'-UMP + H2O <=> Uridine + Orthophosphate (R01877, EC 3.1.3.6). Catalysed by 5'/3'-nucleotidase: DBW_1848.
* Carbamate <=> Carbamoyl phosphate. ATP + Carbamate <=> ADP + Carbamoyl phosphate (R01395, EC 6.3.5.5). Catalysed by carbamoyl-phosphate synthase large subunit: DBW_1939; carbamoyl-phosphate synthase small subunit: DBW_1940.
* D-Allose 6-phosphate <=> D-Allulose 6-phosphate (R09030, EC 5.3.1.6). Catalysed by ribose 5-phosphate isomerase B: DBW_1823.
* L-Selenocysteine <=> L-Alanine + Hydrogen selenide. L-Selenocysteine + Reduced acceptor <=> Hydrogen selenide + L-Alanine + Acceptor (R03599, EC 4.4.1.16). Catalysed by cysteine desulfurase / selenocysteine lyase: DBW_0062.
* Hydrogen selenide <=> Selenophosphoric acid. ATP + Hydrogen selenide + H2O <=> AMP + Selenophosphoric acid + Orthophosphate (R03595, EC 2.7.9.3). Catalysed by selenide, water dikinase: DBW_2779.
* Selenophosphoric acid <=> L-Selenocysteinyl-tRNA(Sec). L-Seryl-tRNA(Sec) + Selenophosphoric acid <=> L-Selenocysteinyl-tRNA(Sec) + Orthophosphate (R08219, EC 2.9.1.1). Catalysed by L-seryl-tRNA(Ser) seleniumtransferase: DBW_2777.
* Linoleate <=> Phosphatidylcholine. Phosphatidylcholine + H2O <=> 1-Acyl-sn-glycero-3-phosphocholine + Linoleate (R07064, EC 3.1.1.4). Catalysed by phospholipase A1/A2: pldA.
* Glutaminyl-tRNA <=> L-Glutamine. ATP + L-Glutamine + tRNA(Gln) <=> AMP + Diphosphate + Glutaminyl-tRNA (R03652, EC 6.1.1.18). Catalysed by glutaminyl-tRNA synthetase: DBW_0391.
* Phylloquinone <=> Phylloquinol. Phylloquinone + NADH + H+ <=> Phylloquinol + NAD+ (R03816, EC 1.6.5.2). Catalysed by NAD(P)H dehydrogenase (quinone): DBW_0693.
* Glutaminyl-tRNA <=> L-Glutamyl-tRNA(Gln). Glutaminyl-tRNA + L-Glutamate + Orthophosphate + ADP <=> L-Glutamyl-tRNA(Gln) + L-Glutamine + ATP + H2O (R03905, EC 6.3.5.7). Catalysed by aspartyl-tRNA(Asn)/glutamyl-tRNA(Gln) amidotransferase subunit A: DBW_0820; aspartyl-tRNA(Asn)/glutamyl-tRNA(Gln) amidotransferase subunit B: DBW_0819; aspartyl-tRNA(Asn)/glutamyl-tRNA(Gln) amidotransferase subunit C: DBW_0821.
* 2',3'-Cyclic CMP <=> 3'-CMP. 2',3'-Cyclic CMP + H2O <=> 3'-CMP (R03929, EC 3.1.4.16). Catalysed by 2',3'-cyclic-nucleotide 2'-phosphodiesterase: DBW_2697.
* 3'-CMP <=> Cytidine. 3'-CMP + H2O <=> Cytidine + Orthophosphate (R02370, EC 3.1.3.6). Catalysed by 5'/3'-nucleotidase: DBW_1848.
* 3-Hydroxyisovaleryl-CoA <=> 3-Methylcrotonyl-CoA. 3-Hydroxyisovaleryl-CoA <=> 3-Methylcrotonyl-CoA + H2O (R04137, EC 4.2.1.17). Catalysed by 3-hydroxyacyl-CoA dehydrogenase / enoyl-CoA hydratase / 3-hydroxybutyryl-CoA epimerase: DBW_2391.
* (2S,3S)-3-Hydroxy-2-methylbutanoyl-CoA <=> 2-Methylacetoacetyl-CoA. (2S,3S)-3-Hydroxy-2-methylbutanoyl-CoA + NAD+ <=> 2-Methylacetoacetyl-CoA + NADH + H+ (R04203, EC 1.1.1.35). Catalysed by 3-hydroxyacyl-CoA dehydrogenase / enoyl-CoA hydratase / 3-hydroxybutyryl-CoA epimerase: DBW_2391.
* (2S,3S)-3-Hydroxy-2-methylbutanoyl-CoA <=> 2-Methylbut-2-enoyl-CoA. (2S,3S)-3-Hydroxy-2-methylbutanoyl-CoA <=> 2-Methylbut-2-enoyl-CoA + H2O (R04204, EC 4.2.1.17). Catalysed by 3-hydroxyacyl-CoA dehydrogenase / enoyl-CoA hydratase / 3-hydroxybutyryl-CoA epimerase: DBW_2391.
* 2-Methylbut-2-enoyl-CoA <=> (S)-2-Methylbutanoyl-CoA. (S)-2-Methylbutanoyl-CoA + Acceptor <=> 2-Methylbut-2-enoyl-CoA + Reduced acceptor (R03172, EC 1.3.8.1). Catalysed by butyryl-CoA dehydrogenase: acdA_1.
* O-1-Alk-1-enyl-2-acyl-sn-glycero-3-phosphoethanolamine <=> 2-Acyl-1-(1-alkenyl)-sn-glycero-3-phosphate. O-1-Alk-1-enyl-2-acyl-sn-glycero-3-phosphoethanolamine + H2O <=> 2-Acyl-1-(1-alkenyl)-sn-glycero-3-phosphate + Ethanolamine (R07385, EC 3.1.4.4). Catalysed by phospholipase D1/2: DBW_1976.
* L-Selenocysteine <=> L-Selenocystathionine. O-Phosphorylhomoserine + L-Selenocysteine <=> L-Selenocystathionine + Orthophosphate (R04944, EC 2.5.1.48). Catalysed by cystathionine gamma-synthase: DBW_3287.
* L-Selenocystathionine <=> Selenohomocysteine. L-Selenocystathionine + H2O <=> Selenohomocysteine + Ammonia + Pyruvate (R04941, EC 4.4.1.13). Catalysed by cysteine-S-conjugate beta-lyase: DBW_3288; cysteine-S-conjugate beta-lyase: DBW_0151.
* Selenohomocysteine <=> L-Selenomethionine. Selenohomocysteine + 5-Methyltetrahydropteroyltri-L-glutamate <=> L-Selenomethionine + Tetrahydropteroyltri-L-glutamate (R09365, EC 2.1.1.13). Catalysed by 5-methyltetrahydrofolate--homocysteine methyltransferase: DBW_2529, DBW_2530, DBW_3057; methionine synthase / methylenetetrahydrofolate reductase (NADH): DBW_0663.
* L-Selenomethionine <=> Selenomethionyl-tRNA(Met). ATP + L-Selenomethionine + tRNA(Met) <=> AMP + Diphosphate + Selenomethionyl-tRNA(Met) (R04773, EC 6.1.1.10). Catalysed by methionyl-tRNA synthetase: DBW_1628.
* L-Selenocysteine <=> L-Selenocystathionine. O-Succinyl-L-homoserine + L-Selenocysteine <=> L-Selenocystathionine + Succinate (R04946, EC 2.5.1.48). Catalysed by cystathionine gamma-synthase: DBW_3287.
* 2',3'-Cyclic GMP <=> Guanosine 3'-phosphate. 2',3'-Cyclic GMP + H2O <=> Guanosine 3'-phosphate (R05135, EC 3.1.4.16). Catalysed by 2',3'-cyclic-nucleotide 2'-phosphodiesterase: DBW_2697.
* Guanosine 3'-phosphate <=> Guanosine. Guanosine 3'-phosphate + H2O <=> Guanosine + Orthophosphate (R02148, EC 3.1.3.6). Catalysed by 5'/3'-nucleotidase: DBW_1848.
* trans-3-Chloroallyl aldehyde <=> trans-3-Chloro-2-propene-1-ol. trans-3-Chloro-2-propene-1-ol + NAD+ <=> trans-3-Chloroallyl aldehyde + NADH + H+ (R05233, EC 1.1.1.1). Catalysed by alcohol dehydrogenase, propanol-preferring: DBW_0860.
* cis-3-Chloroallyl aldehyde <=> cis-3-Chloro-2-propene-1-ol. cis-3-Chloro-2-propene-1-ol + NAD+ <=> cis-3-Chloroallyl aldehyde + NADH + H+ (R05234, EC 1.1.1.1). Catalysed by alcohol dehydrogenase, propanol-preferring: DBW_0860.
* Chloroacetic acid <=> Glycolate. Chloroacetic acid + H2O <=> Glycolate + Hydrochloric acid (R05287, EC 3.8.1.2). Catalysed by 2-haloacid dehalogenase: DBW_2095.
* L-Allothreonine <=> Glycine. L-Allothreonine <=> Glycine + Acetaldehyde (R06171, EC 4.1.2.48). Catalysed by threonine aldolase: DBW_0520.
* 1-(1-Alkenyl)-sn-glycero-3-phosphoethanolamine <=> O-1-Alk-1-enyl-2-acyl-sn-glycero-3-phosphoethanolamine. O-1-Alk-1-enyl-2-acyl-sn-glycero-3-phosphoethanolamine + H2O <=> 1-(1-Alkenyl)-sn-glycero-3-phosphoethanolamine + Carboxylate (R07379, EC 3.1.1.4). Catalysed by phospholipase A1/A2: pldA.
* L-Allothreonine <=> L-2-Amino-3-oxobutanoic acid. L-Allothreonine + NADP+ <=> L-2-Amino-3-oxobutanoic acid + NADPH + H+ (R10851, EC 1.1.1.381). Catalysed by 3-hydroxy acid dehydrogenase / malonic semialdehyde reductase: DBW_1344.
* (S)-2-Aminobutanoate <=> 2-Oxobutanoate. (S)-2-Aminobutanoate + 2-Oxoglutarate <=> 2-Oxobutanoate + L-Glutamate (R10991, EC 2.6.1.42). Catalysed by branched-chain amino acid aminotransferase: DBW_0791.
* (S)-2-Aminobutanoate <=> gamma-L-Glutamyl-L-2-aminobutyrate. ATP + L-Glutamate + (S)-2-Aminobutanoate <=> ADP + Orthophosphate + gamma-L-Glutamyl-L-2-aminobutyrate (R10993, EC 6.3.2.2). Catalysed by glutamate---cysteine ligase: gshA.
* gamma-L-Glutamyl-L-2-aminobutyrate <=> Ophthalmate. ATP + gamma-L-Glutamyl-L-2-aminobutyrate + Glycine <=> ADP + Orthophosphate + Ophthalmate (R10994, EC 6.3.2.3). Catalysed by glutathione synthase: gshB.
* H. pylori KDO2-lipid IVA <=> Stearoyl-KDO2-lipid IVA. Octadecanoyl-[acyl-carrier protein] + H. pylori KDO2-lipid IVA <=> Stearoyl-KDO2-lipid IVA + Acyl-carrier protein (R12193, EC 2.3.1.-). Catalysed by Kdo2-lipid IVA lauroyltransferase/acyltransferase: DBW_1657.
* Acyl-[acyl-carrier protein] <=> Acyl phosphate. Acyl-[acyl-carrier protein] + Orthophosphate <=> Acyl phosphate + Acyl-carrier protein (R12240, EC 2.3.1.274). Catalysed by phosphate acyltransferase: DBW_1817.
* Acyl-[acyl-carrier protein] + Malonyl-[acyl-carrier protein] <=> 3-Oxoacyl-[acyl-carrier protein] + CO2 + Acyl-carrier protein (R02768, EC 2.3.1.179, 2.3.1.41). Catalysed by 3-oxoacyl-[acyl-carrier-protein] synthase I: DBW_1758; 3-oxoacyl-[acyl-carrier-protein] synthase II: DBW_1760, DBW_1771, DBW_1772, DBW_1780, DBW_1822.

## Other genes on the map
* DBW_2371: cbb3-type cytochrome c oxidase subunit I [K00404; EC 7.1.1.9]
* DBW_2372: cytochrome c oxidase cbb3-type subunit II [K00405]
* DBW_2722: ubiquinol-cytochrome c reductase cytochrome b subunit [K00412]
* DBW_3670: ATP synthase F0 subunit B [K02109]
* DBW_3481: F0F1 ATP synthase subunit alpha [K02111; EC 7.1.2.2, 7.2.2.1]
* DBW_3668: F0F1 ATP synthase subunit alpha [K02111; EC 7.1.2.2, 7.2.2.1]
* DBW_3474: F0F1 ATP synthase subunit beta [K02112; EC 7.1.2.2, 7.2.2.1]
* DBW_3666: F0F1 ATP synthase subunit beta [K02112; EC 7.1.2.2, 7.2.2.1]
* DBW_3669: F-type H+-transporting ATPase subunit delta [K02113]
* atpC (DBW_3475): F-type H+-transporting ATPase subunit epsilon [K02114]
* DBW_3665: F-type H+-transporting ATPase subunit epsilon [K02114]
* DBW_3482: F0F1 ATP synthase subunit gamma [K02115]
* DBW_3008: cytochrome c oxidase, coo3-type, cytochrome o subunit I [K02274; EC 7.1.1.9]
* DBW_3011: cytochrome c oxidase, coo3-type, cytochrome c subunit II, one heme-binding site [K02275; EC 7.1.1.9]
* DBW_3009: cytochrome c oxidase, coo3-type, subunit III [K02276; EC 7.1.1.9]
* DBW_3010: cytochrome c oxidase, coo3-type, subunit IV [K02277; EC 7.1.1.9]
* DBW_2317: ADP-heptose--lipopolysaccharide heptosyltransferase [K02843; EC 2.4.99.24]
* DBW_2806: peptidoglycan transglycosylase and transpeptidase FtsI [K03587; EC 3.4.16.4]
* DBW_2964: biosynthetic peptidoglycan transglycosylase [K03814; EC 2.4.99.28]
* DBW_0011: peptidoglycan transglycosylase and transpeptidase MrcA [K05366; EC 2.4.99.28, 3.4.16.4]
* DBW_2603: peptidoglycan transpeptidase [K05515; EC 3.4.16.4]

The pathway described above: Metabolic pathways - Desulfuromonas sp. DDH964
KEGG pathway deu01100

## Modules complete in this genome
* Lysine biosynthesis, DAP aminotransferase pathway, aspartate => lysine (M00527)
* Valine/isoleucine biosynthesis, pyruvate => valine / 2-oxobutanoate => isoleucine (M00019)
* Cysteine biosynthesis, serine => cysteine (M00021)
* Shikimate pathway, phosphoenolpyruvate + erythrose-4P => chorismate (M00022)
* Tryptophan biosynthesis, chorismate => tryptophan (M00023)
* Ornithine biosynthesis, glutamate => ornithine (M00028)
* Adenine ribonucleotide biosynthesis, IMP => ADP,ATP (M00049)
* Guanine ribonucleotide biosynthesis, IMP => GDP,GTP (M00050)
* Pyrimidine ribonucleotide biosynthesis, UMP => UDP/UTP,CDP/CTP (M00052)
* beta-Oxidation, acyl-CoA synthesis (M00086)
* CMP-KDO biosynthesis, ribulose-5P => CMP-KDO (M00063)
* NADH:quinone oxidoreductase, prokaryotes (M00144)
* Citrate cycle, first carbon oxidation, oxaloacetate => 2-oxoglutarate (M00010)
* Citrate cycle, second carbon oxidation, 2-oxoglutarate => oxaloacetate (M00011)
* Glyoxylate cycle (M00012)
* Glycolysis, core module involving three-carbon compounds (M00002)
* Gluconeogenesis, oxaloacetate => fructose-6P (M00003)
* PRPP biosynthesis, ribose-5P => PRPP (M00005)
* Glycolysis (Embden-Meyerhof pathway), glucose => pyruvate (M00001)
* NAD biosynthesis, aspartate => quinolinate => NAD (M00115)
* Glutathione biosynthesis, glutamate => glutathione (M00118)
* Pentose phosphate pathway, non-oxidative phase, fructose-6P => ribose-5P (M00007)
* Citrate cycle (TCA cycle, Krebs cycle) (M00009)
* Proline biosynthesis, glutamate => proline (M00015)
* Methionine biosynthesis, aspartate => homoserine => methionine (M00017)
* Coenzyme A biosynthesis, pantothenate => CoA (M00120)
* Cobalamin biosynthesis, cobyrinate a,c-diamide => cobalamin (M00122)
* Assimilatory sulfate reduction, sulfate => H2S (M00176)
* Cytochrome c oxidase, prokaryotes (M00155)
* Glycine cleavage system (M00621)
* Isoleucine biosynthesis, threonine => 2-oxobutanoate => isoleucine (M00570)
* Pimeloyl-ACP biosynthesis, BioC-BioH pathway, malonyl-ACP => pimeloyl-ACP (M00572)
* F-type ATPase, prokaryotes and chloroplasts (M00157)
* Phosphate acetyltransferase-acetate kinase pathway, acetyl-CoA => acetate (M00579)
* Leucine biosynthesis, 2-oxoisovalerate => 2-oxoisocaproate (M00432)
* Fatty acid biosynthesis, initiation (M00082)
* Fatty acid biosynthesis, elongation (M00083)
* CAM (Crassulacean acid metabolism), dark (M00168)
* Pyruvate oxidation, pyruvate => acetyl-CoA (M00307)
* beta-Oxidation (M00087)
* Phosphatidylethanolamine (PE) biosynthesis, PA => PS => PE (M00093)
* CAM (Crassulacean acid metabolism), light (M00169)
* Nitrogen fixation, nitrogen => ammonia (M00175)
* Arginine biosynthesis, ornithine => arginine (M00844)
* Siroheme biosynthesis, glutamyl-tRNA => siroheme (M00846)
* dTDP-L-Rha biosynthesis, Glc-1P => dTDP-L-Rha (M00793)
* Lipoic acid biosynthesis, plants and bacteria, octanoyl-ACP => dihydrolipoyl-E2/H (M00881)
* UDP-L-FucNAc biosynthesis, UDP-GlcNAc => UDP-L-FucNAc (M00923)
* UDP-GlcNAc biosynthesis, prokaryotes, Fru-6P => UDP-GlcNAc (M00909)
* Thiamine salvage pathway, HMP/HET => TMP (M00899)
* Menaquinone biosynthesis, futalosine pathway (M00930)
* UDP-MurNAc biosynthesis, Fru-6P => UDP-MurNAc (M00995)
* UDP-GalNAcA biosynthesis, UDP-GlcNAc => UDP-GalNAcA (M01036)
* PreQ1 biosynthesis, GTP => 7-Aminomethyl-7-deazaguanine (M00988)
* UDP-GlcA/GalA biosynthesis, UDP-Glc => UDP-GlcA => UDP-GalA (M00999)
* GDP-Man biosynthesis, Fru-6P => GDP-Man (M01000)

## Related pathways
* Glycolysis / Gluconeogenesis; Citrate cycle (TCA cycle); Pentose phosphate pathway; Pentose and glucuronate interconversions; Fructose and mannose metabolism; Galactose metabolism; Ascorbate and aldarate metabolism; Fatty acid biosynthesis; Fatty acid degradation; Ubiquinone and other terpenoid-quinone biosynthesis; Oxidative phosphorylation; Arginine biosynthesis; Purine metabolism; Pyrimidine metabolism; Alanine, aspartate and glutamate metabolism; Glycine, serine and threonine metabolism; Monobactam biosynthesis; Cysteine and methionine metabolism; Valine, leucine and isoleucine degradation; Valine, leucine and isoleucine biosynthesis; Lysine biosynthesis; Lysine degradation; Arginine and proline metabolism; Carbapenem biosynthesis; Histidine metabolism; Tyrosine metabolism; Phenylalanine metabolism; Benzoate degradation; Tryptophan metabolism; Phenylalanine, tyrosine and tryptophan biosynthesis; Novobiocin biosynthesis; beta-Alanine metabolism; Taurine and hypotaurine metabolism; Phosphonate and phosphinate metabolism; Selenocompound metabolism; Cyanoamino acid metabolism; D-Amino acid metabolism; Glutathione metabolism; Starch and sucrose metabolism; Amino sugar and nucleotide sugar metabolism; Streptomycin biosynthesis; Polyketide sugar unit biosynthesis; Acarbose and validamycin biosynthesis; Lipopolysaccharide biosynthesis; O-Antigen nucleotide sugar biosynthesis; Exopolysaccharide biosynthesis; Peptidoglycan biosynthesis; Teichoic acid biosynthesis; Glycerolipid metabolism; Inositol phosphate metabolism; Glycerophospholipid metabolism; Ether lipid metabolism; alpha-Linolenic acid metabolism; Pyruvate metabolism; Chloroalkane and chloroalkene degradation; Naphthalene degradation; Aminobenzoate degradation; Glyoxylate and dicarboxylate metabolism; Nitrotoluene degradation; Propanoate metabolism; Butanoate metabolism; C5-Branched dibasic acid metabolism; One carbon pool by folate; Methane metabolism; Thiamine metabolism; Riboflavin metabolism; Vitamin B6 metabolism; Nicotinate and nicotinamide metabolism; Pantothenate and CoA biosynthesis; Biotin metabolism; Lipoic acid metabolism; Folate biosynthesis; Porphyrin metabolism; Terpenoid backbone biosynthesis; Pinene, camphor and geraniol degradation; Nitrogen metabolism; Sulfur metabolism; Caprolactam degradation; Biosynthesis of various plant secondary metabolites
